One subsystem of Streptomyces coelicolor A3(2) SEED model (ModelSEED/ProjectNotebooks), a genome-scale metabolic model of Streptomyces coelicolor A3(2): 9 reactions and 38 genes.

reaction | equation | compartment | EC | gene rule | PMID
L-Isoleucine:2-oxoglutarate aminotransferase | 2-Oxoglutarate + L-Isoleucine <=> L-Glutamate + 3MOP | cytosol | 2.6.1.42 | peg.5475 | -
rxn07434 | TPP + H+ + 3MOP => CO2 + 2-Methyl-1-hydroxybutyl-TPP | cytosol | 1.2.4.4 | peg.2148 or (peg.3773 and peg.3774) or (peg.3787 and peg.3788) | -
rxn07435 | Lipoamide + 2-Methyl-1-hydroxybutyl-TPP <=> TPP + S-(2-Methylbutanoyl)-dihydrolipoamide-E | cytosol | 1.2.4.4 | peg.2148 or (peg.3773 and peg.3774) or (peg.3787 and peg.3788) | -
(S)-2-methylbutanoyl-CoA:enzyme N6-(dihydrolipoyl)lysine | Dihydrolipoamide + 2-Methylbutyryl-CoA <=> CoA + S-(2-Methylbutanoyl)-dihydrolipoamide-E | cytosol | 2.3.1.168 | peg.2146 or peg.3772 or peg.3786 | -
(2S,3S)-3-hydroxy-2-methylbutanoyl-CoA:NAD+ oxidoreductase | NAD + 2-methyl-3-hydroxy-butyryl-CoA <=> NADH + H+ + 2-Methylacetoacetyl-CoA | cytosol | 1.1.1.35 | peg.1558 or peg.5027 or peg.5337 or peg.5971 or peg.6242 or peg.6413 or peg.6669 or peg.6726 or peg.951 | -
Propanoyl-CoA:acetyl-CoA C-acyltransferase | Acetyl-CoA + Propionyl-CoA <=> CoA + 2-Methylacetoacetyl-CoA | cytosol | 2.3.1.16 | peg.1291 or peg.3041 or peg.4457 or peg.5351 or peg.6668 or peg.6725 | -
(2S,3S)-3-Hydroxy-2-methylbutanoyl-CoA hydro-liase | 2-methyl-3-hydroxy-butyryl-CoA <=> H2O + Tiglyl-CoA | cytosol | 4.2.1.17 | peg.1805 or peg.338 or peg.5099 or peg.5411 or peg.5926 or peg.5971 or peg.6669 or peg.6685 or peg.6726 | -
Dihydrolipoamide:NAD+ oxidoreductase | NAD + Dihydrolipoamide <=> NADH + H+ + Lipoamide | cytosol | 1.8.1.4 | peg.2145 or peg.4874 | -
(S)-2-methylbutanoyl-CoA:oxygen 2,3-oxidoreductase | O2 + 2 2-Methylbutyryl-CoA => 2 H2O + 2 Tiglyl-CoA | cytosol | 1.3.99.2 | peg.1395 or peg.1668 or peg.2743 or peg.3013 or peg.4337 or peg.6724 | -

Subsystem: Isoleucine degradation